One subsystem of Xanthomonas_campestris_pv._campestris_str._ATCC_33913_SEED_model (yw595/SEED), a genome-scale metabolic model of Xanthomonas campestris pv. campestris str. ATCC 33913: 27 reactions and 23 genes.
The model file names no subsystems; reactions are grouped by the subsystem or pathway that their identifiers have in BiGG, VMH, KEGG or MetaCyc, so a group may be only a fragment of its pathway.

1. L-Arginine carboxy-lyase, EC 4.1.1.19
   L-Arginine + H+ => CO2 + Agmatine  (cytosol)
   Genes: peg.4139

2. Agmatine iminohydrolase, EC 3.5.3.12
   H2O + Agmatine => NH3 + N-Carbamoylputrescine  (cytosol)
   Genes: peg.2347

3. N-Carbamoylputrescine amidohydrolase, EC 3.5.1.53
   H2O + 2 H+ + N-Carbamoylputrescine => CO2 + NH3 + Putrescine  (cytosol)
   Genes: peg.2348

4. L-Proline:NAD+ 5-oxidoreductase, EC 1.5.1.2
   NAD + L-Proline <=> NADH + H+ + 1-Pyrroline-5-carboxylate  (cytosol)
   Genes: peg.2943

5. Proline dehydrogenase, EC 1.5.99.8
   FAD + L-Proline <=> FADH2 + 1-Pyrroline-5-carboxylate  (cytosol)
   Genes: peg.4107

6. L-Proline:NADP+ 5-oxidoreductase, EC 1.5.1.2
   NADP + L-Proline <=> NADPH + H+ + 1-Pyrroline-5-carboxylate  (cytosol)
   Genes: peg.2943

7. N2-succinyl-L-ornithine:2-oxoglutarate 5-aminotransferase, EC 2.6.1.81
   2-Oxoglutarate + N2-Succinyl-L-ornithine <=> L-Glutamate + N-Succinyl-L-glutamate 5-semialdehyde  (cytosol)
   Genes: peg.2536

8. ATP:L-glutamate 5-phosphotransferase, EC 2.7.2.11
   ATP + L-Glutamate + H+ <=> ADP + L-Glutamyl 5-phosphate  (cytosol)
   Genes: peg.2389

9. L-Glutamate-5-semialdehyde:NADP+ 5-oxidoreductase (phosphorylationg), EC 1.2.1.41
   NADPH + L-Glutamyl 5-phosphate => NADP + Phosphate + L-Glutamate5-semialdehyde  (cytosol)
   Genes: peg.2388

10. L-Ornithine:2-oxo-acid aminotransferase, EC 2.6.1.13
   2-Oxoglutarate + Ornithine <=> L-Glutamate + L-Glutamate5-semialdehyde  (cytosol)
   Genes: peg.2536

11. N2-Acetyl-L-ornithine:2-oxoglutarate aminotransferase, EC 2.6.1.11
   2-Oxoglutarate + N-Acetylornithine <=> L-Glutamate + 2-Acetamido-5-oxopentanoate  (cytosol)
   Genes: (peg.3508) or (peg.2536)

12. L-Glutamate 5-semialdehyde:NAD+ oxidoreductase, EC 1.5.1.12
   H2O + NAD + L-Glutamate5-semialdehyde <=> NADH + L-Glutamate + 2 H+  (cytosol)
   Genes: peg.4107

13. Acetyl-CoA:L-glutamate N-acetyltransferase, EC 2.3.1.1
   Acetyl-CoA + L-Glutamate => CoA + H+ + N-Acetyl-L-glutamate  (cytosol)
   Genes: peg.2394

14. ATP:N-acetyl-L-glutamate 5-phosphotransferase, EC 2.7.2.8
   ATP + H+ + N-Acetyl-L-glutamate <=> ADP + n-acetylglutamyl-phosphate  (cytosol)
   Genes: peg.2395

15. N-Acetyl-L-glutamate-5-semialdehyde:NADP+ 5-oxidoreductase, EC 1.2.1.38
   NADPH + n-acetylglutamyl-phosphate => NADP + Phosphate + 2-Acetamido-5-oxopentanoate  (cytosol)
   Genes: peg.2393

16. L-glutamate 5-semialdehyde dehydratase (spontaneous)
   L-Glutamate5-semialdehyde => H2O + H+ + 1-Pyrroline-5-carboxylate  (cytosol)
   Genes: none (spontaneous)

17. 4-Aminobutyraldehyde:NAD+ oxidoreductase, EC 1.2.1.3
   H2O + NADP + 4-Aminobutanal <=> NADPH + 2 H+ + GABA  (cytosol)
   Genes: (peg.112) or (peg.879 and peg.880)

18. 4-aminobutanal:NAD+ 1-oxidoreductase, EC 1.2.1.3
   H2O + NAD + 4-Aminobutanal <=> NADH + 2 H+ + GABA  (cytosol)
   Genes: (peg.112) or (peg.879 and peg.880)

19. L-Arginine amidinohydrolase, EC 3.5.3.1
   H2O + L-Arginine <=> Ornithine + Urea  (cytosol)
   Genes: peg.4202

20. N2-Acetyl-L-ornithine amidohydrolase, EC 3.5.1.16
   H2O + N-Acetylornithine <=> Acetate + Ornithine  (cytosol)
   Genes: peg.2396

21. D-Proline:oxygen oxidoreductase (deaminating), EC 1.4.3.3
   O2 + D-Proline => H2O2 + 1-Pyrroline-2-carboxylate  (cytosol)
   Genes: peg.2574

22. carbamoyl-phosphate:N2-acetyl-L-ornithine carbamoyltransferase, EC 2.1.3.9
   Carbamoylphosphate + N-Acetylornithine => Phosphate + 2 H+ + N-Acetyl-L-citrulline  (cytosol)
   Genes: peg.2399

23. L-Proline,2-oxoglutarate:oxygen oxidoreductase (4-hydroxylating), EC 1.14.11.2
   O2 + 2-Oxoglutarate + L-Proline => CO2 + Succinate + trans-4-Hydroxy-L-proline  (cytosol)
   Genes: (peg.1392) or (peg.3667)

24. trans-4-Hydroxy-L-proline 2-epimerase, EC 5.1.1.8
   trans-4-Hydroxy-L-proline <=> cis-4-Hydroxy-D-proline  (cytosol)
   Genes: peg.2575

25. cis-4-Hydroxy-D-proline:oxygen oxidoreductase (deaminating), EC 1.4.3.3
   O2 + cis-4-Hydroxy-D-proline => H2O2 + 1-Pyrroline-4-hydroxy-2-carboxylate  (cytosol)
   Genes: peg.2574

26. 1-Pyrroline-4-hydroxy-2-carboxylate aminohydrolase (decyclizing), EC 3.5.4.22
   H2O + H+ + 1-Pyrroline-4-hydroxy-2-carboxylate <=> NH3 + 2,5-Dioxopentanoate  (cytosol)
   Genes: peg.2571

27. trans-4-Hydroxy-L-proline:NAD+ oxidoreductase, EC 1.5.1.12
   FAD + trans-4-Hydroxy-L-proline <=> FADH2 + 3-Hydroxy-L-1-pyrroline-5-carboxylate  (cytosol)
   Genes: peg.4107

Genes: peg.2574, peg.2389, peg.4139, peg.2943, peg.2536, peg.3508, peg.4107, peg.112, peg.879, peg.880, peg.2394, peg.4202, peg.2393, peg.2575, peg.2348, peg.2571, peg.2347, peg.2396, peg.2399, peg.2388, peg.2395, peg.1392, peg.3667

Subsystem: Arginine and proline metabolism